bg11-EX_photon_e127.48-EX_fe2_e6.61eminus05-EX_fe3_e6.02eminus05-no_Fe_30Context_Model (extrevaro/e-merlin): Transport
Organism: an organism or community that the file does not name
6 reactions and 25 genes.
The model file names no subsystems; reactions are grouped by the subsystem or pathway that their identifiers have in BiGG, VMH, KEGG or MetaCyc, so a group may be only a fragment of its pathway.

1. D-fructose transport in via proton symport (periplasm) (FRUt3)
   H+ [periplasm] + D-Fructose [periplasm] → H+ [cytosol] + D-Fructose [cytosol]
   Genes: SGL_RS13045

2. Copper (Cu+2) ABC transporter (periplasm) (CU2abcu_syn), EC 3.6.3, 3.6.3.4
   H2O [cytosol] + ATP C10H12N5O13P3 [cytosol] + Copper [cytosol] → ADP C10H12N5O10P2 [cytosol] + H+ [cytosol] + Phosphate [cytosol] + Copper [thylakoid lumen]
   Genes: SGL_RS05435

3. Ammonia ireversible transport (periplasm) (NH4tpp_1)
   H+ [periplasm] + Ammonium [periplasm] → H+ [cytosol] + Ammonium [cytosol]
   Genes: SGL_RS03810 or SGL_RS15695 or SGL_RS16895

4. Photon transport ext (PHOtex)
   Light [extracellular space] ⇌ Light [periplasm]

5. Photon transport pp (PHOtpp)
   Light [periplasm] ⇌ Light [cytosol]

6. Active co2 transporter facilitator (tilacoide) (NDH1_3u)
   H2O [cytosol] + 3 H+ [cytosol] + Nicotinamide adenine dinucleotide phosphate - reduced [cytosol] + Plastoquinone [thylakoid lumen] + CO2 [periplasm] → Nicotinamide adenine dinucleotide phosphate [cytosol] + 3 H+ [thylakoid lumen] + Bicarbonate [cytosol] + Plastoquinol [thylakoid lumen]
   Genes: SGL_RS02610 and SGL_RS06280 and SGL_RS06285 and SGL_RS06290 and SGL_RS06295 and SGL_RS08920 and SGL_RS09745 and SGL_RS09755 and SGL_RS09760 and SGL_RS09990 and SGL_RS10725 and SGL_RS10730 and SGL_RS10735 and SGL_RS11490 and SGL_RS15190 and SGL_RS16595 and SGL_RS16985 and SGL_RS16990 and SGL_RS16995 and SGL_RS17000

Genes: SGL_RS13045, SGL_RS05435, SGL_RS03810, SGL_RS15695, SGL_RS16895, SGL_RS02610, SGL_RS06280, SGL_RS06285, SGL_RS06290, SGL_RS06295, SGL_RS08920, SGL_RS09745, SGL_RS09755, SGL_RS09760, SGL_RS09990, SGL_RS10725, SGL_RS10730, SGL_RS10735, SGL_RS11490, SGL_RS15190, SGL_RS16595, SGL_RS16985, SGL_RS16990, SGL_RS16995, SGL_RS17000